One subsystem of 877415.0 (lanl/friendlyNets), a genome-scale metabolic model of Erysipelotrichaceae bacterium NK3D112: 3 reactions and 1 gene.
The model file names no subsystems; reactions are grouped by the subsystem or pathway that their identifiers have in BiGG, VMH, KEGG or MetaCyc, so a group may be only a fragment of its pathway.

1. 5-Carboxymethyl-2-hydroxymuconate delta2,delta4-2-oxo,delta3-isomerase, EC 5.3.3.10
   5-Carboxymethyl-2-hydroxymuconate <=> 5-Carboxy-2-oxohept-3-enedioate  (cytosol)
   Genes: MCR4632492.1

2. L-tyrosine ammonia-lyase (trans-p-hydroxycinnamate-forming), EC 4.3.1.23, 4.3.1.25
   L-Tyrosine => 4-Coumarate + NH3  (cytosol)

3. L-tyrosine:pyruvate aminotransferase, EC 2.6.1.58
   Pyruvate + L-Tyrosine => L-Alanine + p-hydroxyphenylpyruvate  (cytosol)

Subsystem: Tyrosine metabolism